One subsystem of Dorea formicigenerans ATCC 27755 (cgj-tang/MAMBO_MCMC_run), a genome-scale metabolic model of Dorea formicigenerans ATCC 27755: 13 reactions and 9 genes.
The model file names no subsystems; reactions are grouped by the subsystem or pathway that their identifiers have in BiGG, VMH, KEGG or MetaCyc, so a group may be only a fragment of its pathway.

1. deoxycytidine kinase, EC 2.7.1.74
   ATP + Deoxycytidine <-> ADP + dCMP + proton  (cytosol)

2. adenylate kinase (dTTP)
   AMP + dTTP <-> ADP + dTDP  (cytosol)
   Genes: 411461.4.peg.1204

3. adenylate kinase (dUTP)
   AMP + dUTP <-> ADP + dUDP  (cytosol)
   Genes: 411461.4.peg.1204

4. ATP:dUMP phosphotransferase, EC 3.2.1.18
   ATP + dUMP <-> ADP + dUDP  (cytosol)
   Genes: g.1356.peg.2586

5. adenylate kinase (CTP)
   AMP + CTP <-> ADP + CDP  (cytosol)
   Genes: 411461.4.peg.1204

6. adenylate kinase (dATP)
   AMP + dATP <-> ADP + dADP  (cytosol)
   Genes: 411461.4.peg.1204

7. ATP:AMP phosphotransferase Purine metabolism EC:2.7.4.11
   ATP + dAMP(2-) <-> ADP + dADP  (cytosol)
   Genes: g.1356.peg.171

8. adenylate kinase (dCTP)
   AMP + dCTP <-> ADP + dCDP  (cytosol)
   Genes: 411461.4.peg.1204

9. adenylate kinase (dGTP)
   AMP + dGTP <-> ADP + dGDP  (cytosol)
   Genes: 411461.4.peg.1204

10. ITPcytidine 5-phosphotransferase, EC 2.7.4.14
   Cytidine + ITP(3-) -> CMP + proton + IDP(3-)  (cytosol)
   Genes: g.1356.peg.2762 or g.1356.peg.887 or g.1356.peg.201 or g.1356.peg.1607

11. UTPcytidine 5-phosphotransferase, EC 2.7.1.48
   Cytidine + UTP -> CMP + proton + UDP  (cytosol)
   Genes: g.1356.peg.2806

12. Uridine triphosphate:AMP phosphotransferase, EC 2.7.4.10
   AMP + UTP <-> ADP + UDP  (cytosol)
   Genes: 411461.4.peg.1204

13. Guanosine aminohydrolase EC:3.5.4.15
   Guanosine + Water + proton <-> Ammonium + xanthosine  (cytosol)
   Genes: g.1356.peg.207

Subsystem: Nucleotide interconversion